# Glyoxylate and dicarboxylate metabolism - Polynucleobacter sp. KF022
KEGG pathway polk00630
Organism: Polynucleobacter sp. KF022 (Prokaryotes > Bacteria > Betaproteobacteria > Polynucleobacter)
Genes are placed on KEGG's reference pathway by orthology. The organism may not use every step.
Only part of this genome's gene assignments is listed here.
Class: Metabolism > Carbohydrate metabolism

[Glyoxylate cycle (module M00012, complete in this genome)]
1. Acetyl-CoA + Oxaloacetate <=> Citrate. Citrate + CoA <=> Acetyl-CoA + H2O + Oxaloacetate (R00351, EC 2.3.3.1). Catalysed by citrate synthase: gltA (PKF022_07950).
2. Citrate <=> cis-Aconitate. Citrate <=> cis-Aconitate + H2O (R01325, EC 4.2.1.3). Catalysed by aconitate hydratase 2 / 2-methylisocitrate dehydratase: acnB (PKF022_09580).
3. cis-Aconitate <=> Isocitrate. Isocitrate <=> cis-Aconitate + H2O (R01900, EC 4.2.1.3). Catalysed by aconitate hydratase 2 / 2-methylisocitrate dehydratase: acnB.
4. Isocitrate => Glyoxylate. Isocitrate <=> Succinate + Glyoxylate (R00479, EC 4.1.3.1). Catalysed by isocitrate/methylisocitrate lyase: aceA (PKF022_04790).
5. Acetyl-CoA + Glyoxylate <=> (S)-Malate. (S)-Malate + CoA <=> Acetyl-CoA + H2O + Glyoxylate (R00472, EC 2.3.3.9). Catalysed by malate synthase: glcB (PKF022_07370).
6. (S)-Malate <=> Oxaloacetate. (S)-Malate + NAD+ <=> Oxaloacetate + NADH + H+ (R00342, EC 1.1.1.37). Catalysed by malate dehydrogenase: mdH (PKF022_07880).

[Further reactions]
Propanoyl-CoA => (S)-Methylmalonyl-CoA. ATP + Propanoyl-CoA + HCO3- <=> ADP + Orthophosphate + (S)-Methylmalonyl-CoA (R01859, EC 6.4.1.3). Catalysed by propionyl-CoA carboxylase alpha subunit: pccA (PKF022_09300); propionyl-CoA carboxylase beta subunit: PKF022_09290.
Glycolate + Oxygen <=> Glyoxylate + Hydrogen peroxide (R00475, EC 1.1.3.15). Catalysed by glycolate dehydrogenase FAD-linked subunit: glcD (PKF022_15920); glycolate dehydrogenase FAD-binding subunit: glcE (PKF022_15930); glycolate dehydrogenase iron-sulfur subunit: glcF (PKF022_15940).
Glycine => L-Serine. 5,10-Methylenetetrahydrofolate + Glycine + H2O <=> Tetrahydrofolate + L-Serine (R00945, EC 2.1.2.1). Catalysed by glycine hydroxymethyltransferase: glyA1 (PKF022_02880).
Glycine => Ammonia. Glycine + Tetrahydrofolate + NAD+ <=> 5,10-Methylenetetrahydrofolate + Ammonia + CO2 + NADH + H+ (R01221, EC 1.4.1.27). Catalysed by dihydrolipoyl dehydrogenase: lpd (PKF022_07680), odhL (PKF022_08670); glycine cleavage system H protein: gcvH2 (PKF022_00270).
Formate <=> CO2. Formate + NAD+ <=> H+ + CO2 + NADH (R00519, EC 1.17.1.9). Catalysed by formate dehydrogenase iron-sulfur subunit: fdhB (PKF022_06210); formate dehydrogenase subunit gamma: fdhC (PKF022_06230); formate dehydrogenase beta subunit: PKF022_10860.
Oxalyl-CoA => Formyl-CoA. Oxalyl-CoA <=> Formyl-CoA + CO2 (R01908, EC 4.1.1.8). Catalysed by oxalyl-CoA decarboxylase: oxc (PKF022_12640).
Formyl-CoA => Oxalyl-CoA + Formate. Formyl-CoA + Oxalate <=> Formate + Oxalyl-CoA (R07290, EC 2.8.3.16). Catalysed by formyl-CoA transferase: frc_1 (PKF022_12610), frc_2 (PKF022_12630).
D-Ribulose 1,5-bisphosphate => D-Ribulose 1-phosphate. D-Ribulose 1,5-bisphosphate + H2O <=> D-Ribulose 1-phosphate + Orthophosphate (R13090, EC 3.1.3.109). Catalysed by ribulose-1,5-bisphosphate 5-phosphatase: PKF022_03330.
Glycolate => Glyoxylate. Glycolate + Acceptor <=> Glyoxylate + Reduced acceptor (R00476, EC 1.1.99.14). Catalysed by glycolate dehydrogenase FAD-linked subunit: glcD; glycolate dehydrogenase FAD-binding subunit: glcE; glycolate dehydrogenase iron-sulfur subunit: glcF.
Hydroxypyruvate <=> 2-Hydroxy-3-oxopropanoate (R01394, EC 5.3.1.22). Catalysed by hydroxypyruvate isomerase: hyi (PKF022_09670).
Acetate => Acetyl-CoA. ATP + Acetate + CoA <=> AMP + Diphosphate + Acetyl-CoA (R00235, EC 6.2.1.1). Catalysed by acetyl-CoA synthetase: acsA (PKF022_10910).
N-Formylderivatives => Formate. 10-Formyltetrahydrofolate + H2O <=> Formate + Tetrahydrofolate (R00944, EC 3.5.1.10). Catalysed by formyltetrahydrofolate deformylase: purU (PKF022_11010).

[Modules complete in this genome]
Glyoxylate cycle (M00012)
